SRR22360817_bin.27 (ParkinsonLab/Chicken_microbiome): stearate biosynthesis II (bacteria and plants)
Organism: an organism or community that the file does not name
66 reactions and 5 genes.

reaction | equation | compartment | EC | gene rule | PMID
Butanoate:CoA ligase (AMP-forming) | ATP + CoA + Butyrate → PPi + H+ + AMP + Butyryl-CoA | cytosol | 6.2.1.2, 6.2.1.3 | k141_37704_1462_2 | -
Palmitate:CoA ligase (AMP-forming) | ATP + CoA + Palmitate → PPi + H+ + AMP + Palmitoyl-CoA | cytosol | 6.2.1.2, 6.2.1.3 | k141_37704_1462_2 | -
FACOAL140(ISO) | ATP + CoA + fa1 → PPi + AMP + fa1coa | cytosol | 6.2.1.2, 6.2.1.3 | k141_37704_1462_2 | -
FACOAL150(anteiso) | ATP + CoA + fa4 → PPi + AMP + fa4coa | cytosol | 6.2.1.2, 6.2.1.3 | k141_37704_1462_2 | -
FACOAL150(ISO) | ATP + CoA + fa3 → PPi + AMP + fa3coa | cytosol | 6.2.1.2, 6.2.1.3 | k141_37704_1462_2 | -
FACOAL160(ISO) | ATP + CoA + fa6 → PPi + AMP + fa6coa | cytosol | 6.2.1.2, 6.2.1.3 | k141_37704_1462_2 | -
FACOAL170(anteiso) | ATP + CoA + fa12 → PPi + AMP + fa12coa | cytosol | 6.2.1.2, 6.2.1.3 | k141_37704_1462_2 | -
FACOAL170(ISO) | ATP + CoA + fa11 → PPi + AMP + fa11coa | cytosol | 6.2.1.2, 6.2.1.3 | k141_37704_1462_2 | -
Butyryl-[acyl-carrier protein]:malonyl-CoA C-acyltransferase(decarboxylating, oxoacyl- and enoyl-reducing) | H+ + NADH + But-2-enoyl-[acyl-carrier protein] → NAD + Butyryl-ACP | cytosol | 1.3.1.9 | k141_149433_1_834 | -
butyryl-[acyl-carrier protein]:malonyl-[acyl-carrier-protein] C-acyltransferase (decarboxylating) | H+ + Butyryl-ACP + Malonyl-acyl-carrierprotein- → CO2 + ACP + 3-Oxohexanoyl-[acp] | cytosol | 2.3.1.179, 2.3.1.41 | k141_125971_6089_7042 or k141_132989_3199_1970 | -
Tetradecanoyl-[acyl-carrier protein]:malonyl-CoA C-acyltransferase(decarboxylating, oxoacyl- and enoyl-reducing) | H+ + NADH + (2E)-Tetradecenoyl-[acp] → NAD + Myristoyl-ACP | cytosol | 1.3.1.9 | k141_149433_1_834 | -
Tetradecanoyl-[acyl-carrier protein]:malonyl-[acyl-carrier-protein] C-acyltransferase (decarboxylating) | H+ + Myristoyl-ACP + Malonyl-acyl-carrierprotein- → CO2 + ACP + 3-oxohexadecanoyl-acp | cytosol | 2.3.1.179, 2.3.1.41 | k141_125971_6089_7042 or k141_132989_3199_1970 | -
Dodecanoyl-[acyl-carrier protein]:malonyl-CoA C-acyltransferase(decarboxylating, oxoacyl- and enoyl-reducing) | H+ + NADH + (2E)-Dodecenoyl-[acp] → NAD + Dodecanoyl-ACP | cytosol | 1.3.1.9 | k141_149433_1_834 | -
dodecanoyl-[acyl-carrier-protein]:malonyl-[acyl-carrier-protein] C-acyltransferase (decarboxylating) | H+ + Dodecanoyl-ACP + Malonyl-acyl-carrierprotein- → CO2 + ACP + 3-oxotetradecanoyl-acp | cytosol | 2.3.1.179, 2.3.1.41 | k141_125971_6089_7042 or k141_132989_3199_1970 | -
Dodecanoyl-[acyl-carrier-protein] hydrolase | H2O + Dodecanoyl-ACP → H+ + ACP + ddca | cytosol | 3.1.2.21 | k141_108881_2548_4779 | -
acyl-coenzyme A ligase | ATP + CoA + ddca → PPi + H+ + AMP + Lauroyl-CoA | cytosol | 6.2.1.2, 6.2.1.3 | k141_37704_1462_2 | -
Octanoyl-[acyl-carrier protein]:malonyl-CoA C-acyltransferase(decarboxylating, oxoacyl- and enoyl-reducing) | H+ + NADH + (2E)-Octenoyl-[acp] → NAD + Octanoyl-ACP | cytosol | 1.3.1.9 | k141_149433_1_834 | -
Octanoyl-[acyl-carrier protein]:malonyl-[acyl-carrier-protein] C-acyltransferase (decarboxylating) | H+ + Octanoyl-ACP + Malonyl-acyl-carrierprotein- → CO2 + 3-oxodecanoyl-acp + ACP | cytosol | 2.3.1.179, 2.3.1.41 | k141_125971_6089_7042 or k141_132989_3199_1970 | -
Hexanoyl-[acyl-carrier protein]:malonyl-CoA C-acyltransferase(decarboxylating, oxoacyl- and enoyl-reducing) | H+ + NADH + (2E)-Hexenoyl-[acp] → NAD + Hexanoyl-ACP | cytosol | 1.3.1.9 | k141_149433_1_834 | -
hexanoyl-[acyl-carrier protein]:malonyl-[acyl-carrier-protein] C-acyltransferase (decarboxylating) | H+ + Hexanoyl-ACP + Malonyl-acyl-carrierprotein- → CO2 + ACP + 3-oxooctanoyl-acp | cytosol | 2.3.1.179, 2.3.1.41 | k141_125971_6089_7042 or k141_132989_3199_1970 | -
Decanoyl-[acyl-carrier protein]:malonyl-CoA C-acyltransferase(decarboxylating, oxoacyl- and enoyl-reducing) | H+ + NADH + (2E)-Decenoyl-[acp] → NAD + Decanoyl-ACP | cytosol | 1.3.1.9 | k141_149433_1_834 | -
Decanoyl-[acyl-carrier protein]:malonyl-[acyl-carrier-protein] C-acyltransferase (decarboxylating) | H+ + Decanoyl-ACP + Malonyl-acyl-carrierprotein- → CO2 + ACP + 3-oxododecanoyl-acp | cytosol | 2.3.1.179, 2.3.1.41 | k141_125971_6089_7042 or k141_132989_3199_1970 | -
Hexadecanoyl-[acyl-carrier protein]:malonyl-CoA C-acyltransferase(decarboxylating, oxoacyl- and enoyl-reducing) | H+ + NADH + (2E)-Hexadecenoyl-[acp] → NAD + hexadecanoyl-acp | cytosol | 1.3.1.9 | k141_149433_1_834 | -
acyl-coenzyme A ligase | ATP + CoA + Myristic acid → PPi + H+ + AMP + Myristoyl-CoA | cytosol | 6.2.1.2, 6.2.1.3 | k141_37704_1462_2 | -
acyl-[acyl-carrier-protein]:NAD+ oxidoreductase | H+ + NADH + trans-2,3-Dehydroacyl-[acyl-carrier protein] → NAD + Acyl-[acyl-carrier protein] | cytosol | 1.3.1.9 | k141_149433_1_834 | -
rxn07579 | H+ + NADH + (2E)-Octadecenoyl-[acp] → NAD + Stearoyl-[acyl-carrier protein] | cytosol | 1.3.1.9 | k141_149433_1_834 | -
3-oxoacyl-[acyl-carrier-protein] synthase (n-C12:1) | H+ + Malonyl-acyl-carrierprotein- + cis-dec-3-enoyl-[acyl-carrier protein] → CO2 + ACP + 3-oxo-cis-dodec-5-enoyl-[acyl-carrier protein] | cytosol | 2.3.1.179, 2.3.1.41 | k141_132989_3199_1970 | -
enoyl-[acyl-carrier-protein] reductase (NADH) (n-C12:1) | H+ + NADH + trans-3-cis-5-dodecenoyl-[acyl-carrier protein] ⇌ NAD + cis-dodec-5-enoyl-[acyl-carrier protein] | cytosol | 1.3.1.9 | k141_149433_1_834 | -
3-oxoacyl-[acyl-carrier-protein] synthase (n-C14:1) | H+ + Malonyl-acyl-carrierprotein- + cis-dodec-5-enoyl-[acyl-carrier protein] → CO2 + ACP + 3-oxo-cis-myristol-7-eoyl-[acyl-carrier protein] | cytosol | 2.3.1.179, 2.3.1.41 | k141_132989_3199_1970 | -
enoyl-[acyl-carrier-protein] reductase (NADH) (n-C14:1) | H+ + NADH + trans-3-cis-7-myristoleoyl-[acyl-carrier protein] ⇌ NAD + Tetradecenoyl-ACP | cytosol | 1.3.1.9 | k141_149433_1_834 | -
3-oxoacyl-[acyl-carrier-protein] synthase (n-C16:1) | H+ + Malonyl-acyl-carrierprotein- + Tetradecenoyl-ACP → CO2 + ACP + 3-oxo-cis-palm-9-eoyl-[acyl-carrier protein] | cytosol | 2.3.1.179, 2.3.1.41 | k141_132989_3199_1970 | -
trans hexadecenoyl-[acp] reductase | H+ + NADH + (2E)-Hexadecenoyl-[acp] → NAD + Palmitoyl-ACP | cytosol | 1.3.1.9 | k141_149433_1_834 | -
3-oxoacyl-[acyl-carrier-protein] synthase (n-C18:0) | H+ + Malonyl-acyl-carrierprotein- + Palmitoyl-ACP → CO2 + ACP + 3-Oxooctadecanoyl-[acyl-carrier protein] | cytosol | 2.3.1.179, 2.3.1.41 | k141_132989_3199_1970 | -
enoyl-[acyl-carrier-protein] reductase (NADH) (n-C16:1) | H+ + NADH + trans-3-cis-9-palmitoleoyl-[acyl-carrier protein] ⇌ NAD + Hexadecenoyl-ACP | cytosol | 1.3.1.9 | k141_149433_1_834 | -
3-oxoacyl-[acyl-carrier-protein] synthase (n-C18:1) | H+ + Malonyl-acyl-carrierprotein- + Hexadecenoyl-ACP → CO2 + ACP + 3-oxo-cis-vacc-11-enoyl-[acyl-carrier protein] | cytosol | 2.3.1.179, 2.3.1.41 | k141_132989_3199_1970 | -
enoyl-[acyl-carrier-protein] reductase (NADH) (n-C18:1) | H+ + NADH + trans-3-cis-11-vacceoyl-[acyl-carrier protein] ⇌ NAD + Octadecenoyl-ACP | cytosol | 1.3.1.9 | k141_149433_1_834 | -
fatty-acid-CoA ligase (decanoate transport via vectoral Co-A coupling) | ATP [cytosol] + CoA [cytosol] + H+ [extracellular space] + Decanoate [extracellular space] → PPi [cytosol] + 2 H+ [cytosol] + AMP [cytosol] + Decanoyl-CoA [cytosol] | several | 6.2.1.2, 6.2.1.3 | k141_37704_1462_2 | -
fatty-acid-CoA ligase (dodecanoate transport via vectoral Co-A coupling) | ATP [cytosol] + CoA [cytosol] + H+ [extracellular space] + ddca [extracellular space] → PPi [cytosol] + 2 H+ [cytosol] + AMP [cytosol] + Lauroyl-CoA [cytosol] | several | 6.2.1.2, 6.2.1.3 | k141_37704_1462_2 | -
fatty-acid-CoA ligase (tetradecanoate transport via vectoral Co-A coupling) | ATP [cytosol] + CoA [cytosol] + H+ [extracellular space] + Myristic acid [extracellular space] → PPi [cytosol] + 2 H+ [cytosol] + AMP [cytosol] + Myristoyl-CoA [cytosol] | several | 6.2.1.2, 6.2.1.3 | k141_37704_1462_2 | -
fatty-acid-CoA ligase (tetradecenoate transport via vectoral Co-A coupling) | ATP [cytosol] + CoA [cytosol] + H+ [extracellular space] + tetradecenoate [extracellular space] → PPi [cytosol] + H+ [cytosol] + AMP [cytosol] + Tetradecenoyl-CoA [cytosol] | several | 6.2.1.2, 6.2.1.3 | k141_37704_1462_2 | -
fatty-acid-CoA ligase (hexadecanoate transport via vectoral Co-A coupling) | ATP [cytosol] + CoA [cytosol] + H+ [extracellular space] + Palmitate [extracellular space] → PPi [cytosol] + 2 H+ [cytosol] + AMP [cytosol] + Palmitoyl-CoA [cytosol] | several | 6.2.1.2, 6.2.1.3 | k141_37704_1462_2 | -
fatty-acid-CoA ligase (hexadecenoate transport via vectoral Co-A coupling) | ATP [cytosol] + CoA [cytosol] + H+ [extracellular space] + hexadecenoate [extracellular space] → PPi [cytosol] + H+ [cytosol] + AMP [cytosol] + Hexadecenoyl-CoA [cytosol] | several | 6.2.1.2, 6.2.1.3 | k141_37704_1462_2 | -
fatty-acid-CoA ligase (octadecanoate transport via vectoral Co-A coupling) | ATP [cytosol] + CoA [cytosol] + H+ [extracellular space] + ocdca [extracellular space] → PPi [cytosol] + 2 H+ [cytosol] + AMP [cytosol] + strcoa [cytosol] | several | 6.2.1.2, 6.2.1.3 | k141_37704_1462_2 | -
fatty-acid-CoA ligase (octadecenoate transport via vectoral Co-A coupling) | ATP [cytosol] + CoA [cytosol] + H+ [extracellular space] + octadecenoate [extracellular space] → PPi [cytosol] + H+ [cytosol] + AMP [cytosol] + Octadecenoyl-CoA [cytosol] | several | 6.2.1.2, 6.2.1.3 | k141_37704_1462_2 | -
fatty-acid-CoA ligase (hexanoate transport via vectoral Co-A coupling) | ATP [cytosol] + CoA [cytosol] + H+ [extracellular space] + Hexanoate [extracellular space] → PPi [cytosol] + 2 H+ [cytosol] + AMP [cytosol] + Hexanoyl-CoA [cytosol] | several | 6.2.1.2, 6.2.1.3 | k141_37704_1462_2 | -
fatty-acid-CoA ligase (octanoate transport via vectoral Co-A coupling) | ATP [cytosol] + CoA [cytosol] + H+ [extracellular space] + octanoate [extracellular space] → PPi [cytosol] + 2 H+ [cytosol] + AMP [cytosol] + Octanoyl-CoA [cytosol] | several | 6.2.1.2, 6.2.1.3 | k141_37704_1462_2 | -
octanoyl-CoA ligase | ATP + CoA + octanoate → PPi + H+ + AMP + Octanoyl-CoA | cytosol | 6.2.1.2, 6.2.1.3 | k141_37704_1462_2 | -
fatty-acid--CoA ligase (octadecynoate) | ATP + CoA + octadecynoate → PPi + AMP + Octadecynoyl-CoA | cytosol | 6.2.1.2, 6.2.1.3 | k141_37704_1462_2 | -
acyl-coenzyme A ligase | ATP + CoA + ocdca → PPi + H+ + AMP + strcoa | cytosol | 6.2.1.2, 6.2.1.3 | k141_37704_1462_2 | -
fatty-acid--CoA ligase (decanoate), peroxisomal | ATP + CoA + Decanoate → PPi + H+ + AMP + Decanoyl-CoA | cytosol | 6.2.1.2, 6.2.1.3 | k141_37704_1462_2 | -
fatty-acid--CoA ligase (Iso-C16:1) | ATP + CoA + Fatty acid (Iso-C16:1) ⇌ PPi + H+ + AMP + Iso-C16:1 CoA | cytosol | 6.2.1.2, 6.2.1.3 | k141_37704_1462_2 | -
fatty-acid--CoA ligase (anteiso-C17:1) | ATP + CoA + Fatty acid (Anteiso-C17:1) ⇌ PPi + H+ + AMP + Anteiso-C17:1 CoA | cytosol | 6.2.1.2, 6.2.1.3 | k141_37704_1462_2 | -
fatty-acid--CoA ligase (Iso-C17:1) | ATP + CoA + Fatty acid (Iso-C17:1) ⇌ PPi + H+ + AMP + Iso-C17:1 CoA | cytosol | 6.2.1.2, 6.2.1.3 | k141_37704_1462_2 | -
fatty-acid--CoA ligase (Iso-C14:0) | ATP + CoA + fa1 → PPi + AMP + Iso-C14:0 CoA | cytosol | 6.2.1.2, 6.2.1.3 | k141_37704_1462_2 | -
fatty-acid--CoA ligase (anteiso-C15:0) | ATP + CoA + fa4 → PPi + AMP + Anteiso-C15:0 CoA | cytosol | 6.2.1.2, 6.2.1.3 | k141_37704_1462_2 | -
fatty-acid--CoA ligase (Iso-C15:0) | ATP + CoA + fa3 → PPi + AMP + Iso-C15:0 CoA | cytosol | 6.2.1.2, 6.2.1.3 | k141_37704_1462_2 | -
fatty-acid--CoA ligase (Iso-C16:0) | ATP + CoA + fa6 → PPi + AMP + Iso-C16:0 CoA | cytosol | 6.2.1.2, 6.2.1.3 | k141_37704_1462_2 | -
fatty-acid--CoA ligase (Iso-C17:0) | ATP + CoA + fa11 → PPi + AMP + Iso-C17:0 CoA | cytosol | 6.2.1.2, 6.2.1.3 | k141_37704_1462_2 | -
acyl coa transferase (c18:1(c9)) | ATP + CoA + Oleate → PPi + H+ + AMP + cis-octadec-9-enoyl-coa | cytosol | 6.2.1.2, 6.2.1.3 | k141_37704_1462_2 | -
b-ketoacyl synthetase (Iso-C14:0) | 12 H+ + 8 NADPH + 4 Malonyl-acyl-carrierprotein- + Iso-C6:0 ACP → 4 H2O + 4 CO2 + 8 NADP + 4 ACP + Iso-C14:0 ACP | cytosol | 2.3.1.179, 2.3.1.41 | k141_132989_3199_1970 | -
b-ketoacyl synthetase (Iso-C15:0) | 12 H+ + 8 NADPH + 4 Malonyl-acyl-carrierprotein- + Iso-C7:0 ACP → 4 H2O + 4 CO2 + 8 NADP + 4 ACP + iso-C15:0 ACP | cytosol | 2.3.1.179, 2.3.1.41 | k141_132989_3199_1970 | -
b-ketoacyl synthetase (C15:0) | 15 H+ + 10 NADPH + 5 Malonyl-acyl-carrierprotein- + Fatty Acid (n-C5:0 ACP) → 5 H2O + 5 CO2 + 10 NADP + 5 ACP + pentadecanoyl-ACP (n-C15:0ACP) | cytosol | 2.3.1.179, 2.3.1.41 | k141_132989_3199_1970 | -
b-ketoacyl synthetase (Iso-C16:0) | 15 H+ + 10 NADPH + 5 Malonyl-acyl-carrierprotein- + Iso-C6:0 ACP → 5 H2O + 5 CO2 + 10 NADP + 5 ACP + Iso-C16:0 ACP | cytosol | 2.3.1.179, 2.3.1.41 | k141_132989_3199_1970 | -
b-ketoacyl synthetase (C17:0) | 18 H+ + 12 NADPH + 6 Malonyl-acyl-carrierprotein- + Fatty Acid (n-C5:0 ACP) → 6 H2O + 6 CO2 + 12 NADP + 6 ACP + heptadecanoyl-ACP (n-C17:0ACP) | cytosol | 2.3.1.179, 2.3.1.41 | k141_132989_3199_1970 | -
MALONYL-ACPDECARBOX-RXN | H+ + Malonyl-acyl-carrierprotein- → CO2 + Acetyl-ACP | cytosol | 2.3.1.179, 2.3.1.41 | k141_132989_3199_1970 | -
Acyl-[acyl-carrier-protein]:malonyl-[acyl-carrier-protein] C-acyltransferase (decarboxylating) | H+ + Malonyl-acyl-carrierprotein- + Acetyl-ACP → CO2 + ACP + Acetoacetyl-ACP | cytosol | 2.3.1.179, 2.3.1.41 | k141_125971_6089_7042 or k141_132989_3199_1970 | -

Genes: k141_37704_1462_2, k141_149433_1_834, k141_125971_6089_7042, k141_132989_3199_1970, k141_108881_2548_4779